L_lactis_NZ9000 (DriesClose/Validation-PaRMMoSaHN): dimethyl sulfide biosynthesis from methionine
Organism: an organism or community that the file does not name
4 reactions and 3 genes.

reaction | equation | compartment | EC | gene rule | PMID
L-methionine methanethiol-lyase (deaminating;2-oxobutanoate-forming) | H2O + L-Methionine → NH3 + MTTL + 2-Oxobutyrate | cytosol | 4.4.1.11 | KDHFCO_00490 or KDHFCO_09215 or KDHFCO_11355 | -
Selenomethionine methanethiol-lyase (deaminating) | H2O + Selenomethionine ⇌ NH3 + 2-Oxobutyrate + Methaneselenol | cytosol | 4.4.1.1, 4.2.1.15 | KDHFCO_00490 or KDHFCO_09215 or KDHFCO_11355 | -
L-methionine methanethiol-lyase | L-Methionine ⇌ MTTL + 2-Aminobut-2-enoate | cytosol | 4.4.1.11 | KDHFCO_00490 or KDHFCO_09215 or KDHFCO_11355 | -
2-Aminobut-2-enoate aminohydrolase (spontaneous) | H2O + 2-Aminobut-2-enoate → NH3 + 2-Oxobutyrate | cytosol | 4.4.1.1, 4.2.1.15 | KDHFCO_00490 or KDHFCO_09215 or KDHFCO_11355 | -